Monobactam biosynthesis - Burkholderia mallei BMQ
KEGG pathway bmaq00261
Organism: Burkholderia mallei BMQ (Prokaryotes > Bacteria > Betaproteobacteria > Burkholderia)
Genes are placed on KEGG's reference pathway by orthology. The organism may not use every step.
Class: Metabolism > Biosynthesis of other secondary metabolites

Reactions
L-4-Hydroxyphenylglycine + L-Arginine + L-Serine => Nocardicin G. 5 ATP + 3 L-4-Hydroxyphenylglycine + L-Arginine + L-Serine + H2O <=> 5 AMP + 5 Diphosphate + Nocardicin G + L-4-Hydroxyphenylglycyl-L-arginine (R10880). Catalysed by MbtH protein: mbtH (DM76_3502), DM76_2952, DM76_3013.
L-Aspartate => 4-Phospho-L-aspartate. ATP + L-Aspartate <=> ADP + 4-Phospho-L-aspartate (R00480, EC 2.7.2.4). Catalysed by aspartate kinase: DM76_274.
Sulfate => Adenylyl sulfate. ATP + Sulfate <=> Diphosphate + Adenylyl sulfate (R00529, EC 2.7.7.4). Catalysed by sulfate adenylyltransferase subunit 1: cysN (DM76_2004); sulfate adenylyltransferase subunit 2: cysD (DM76_2003), cysD (DM76_246).
Pyruvate + L-Aspartate 4-semialdehyde => (2S,4S)-4-Hydroxy-2,3,4,5-tetrahydrodipicolinate. L-Aspartate 4-semialdehyde + Pyruvate <=> (2S,4S)-4-Hydroxy-2,3,4,5-tetrahydrodipicolinate + H2O (R10147, EC 4.3.3.7). Catalysed by 4-hydroxy-tetrahydrodipicolinate synthase: DM76_2471, dapA (DM76_294).
(2S,4S)-4-Hydroxy-2,3,4,5-tetrahydrodipicolinate => 2,3,4,5-Tetrahydrodipicolinate. 2,3,4,5-Tetrahydrodipicolinate + NAD+ + H2O <=> (2S,4S)-4-Hydroxy-2,3,4,5-tetrahydrodipicolinate + NADH + H+ (R04198, EC 1.17.1.8). Catalysed by 4-hydroxy-tetrahydrodipicolinate reductase: dapB (DM76_631).
(2S,4S)-4-Hydroxy-2,3,4,5-tetrahydrodipicolinate => 2,3,4,5-Tetrahydrodipicolinate. 2,3,4,5-Tetrahydrodipicolinate + NADP+ + H2O <=> (2S,4S)-4-Hydroxy-2,3,4,5-tetrahydrodipicolinate + NADPH + H+ (R04199, EC 1.17.1.8). Catalysed by 4-hydroxy-tetrahydrodipicolinate reductase: dapB.

Other genes on the map
asd (DM76_4000): aspartate-semialdehyde dehydrogenase [K00133; EC 1.2.1.11]
